Fructose and mannose metabolism in an organism or community that the file does not name
Subsystem of panAtopobium_vaginae (korem-lab/pymgpipe), a genome-scale metabolic model of an organism or community that the file does not name. It holds 5 reactions.

reaction | equation | compartment | EC | gene rule | PMID
D-Fructose 1-Phosphate D-Glyceraldehyde-3-Phosphate-Lyase | D-Fructose 1-phosphate ⇌ Dihydroxyacetone phosphate + D-Glyceraldehyde | cytosol | 4.1.2.13 | - | -
Rhamnulose-1-phosphate aldolase | L-Rhamnulose 1-phosphate ⇌ Dihydroxyacetone phosphate + (S)-lactaldehyde | cytosol | 4.1.2.19 | - | -
Hexokinase (D-Fructose:ATP) | ATP + D-Fructose → ADP + D-Fructose 6-phosphate + proton | cytosol | 2.7.1.1, 2.7.1.4 | - | -
D-Fructose-6-phosphate D-erythrose-4-phosphate-lyase | D-Fructose 6-phosphate + hydrogenphosphate → Acetyl phosphate + D-Erythrose 4-phosphate + Water | cytosol | - | - | -
Mannose-6-Phosphate Isomerase | D-Mannose 6-phosphate ⇌ D-Fructose 6-phosphate | cytosol | 5.3.1.8 | - | -